Cell Wall/Membrane/Envelope Metabolism in an organism or community that the file does not name
Subsystem of SRR9205963.asm1 (Gibbons-Lab/2021_microbiome_course_data), a genome-scale metabolic model of an organism or community that the file does not name. It holds 3 reactions and 3 genes.
The model file names no subsystems; reactions are grouped by the subsystem or pathway that their identifiers have in BiGG, VMH, KEGG or MetaCyc, so a group may be only a fragment of its pathway.

1. Myo-inositol 1-phosphatase (MI1PP_1)
   H2O + 1D-myo-Inositol 1-phosphate → Myo-Inositol + Phosphate  (cytosol)
   Genes: k141_8_34

2. UDP-N-acetylglucosamine 1-carboxyvinyltransferase (UAGCVT_1)
   Phosphoenolpyruvate + UDP-N-acetyl-D-glucosamine → Phosphate + UDP-N-acetyl-3-O-(1-carboxyvinyl)-D-glucosamine  (cytosol)
   Genes: k141_50_99

3. UDP-N-acetylglucosamine-N-acetylmuramyl-(pentapeptide)pyrophosphoryl-undecaprenol N-acetylglucosamine transferase (UAGPT2_1)
   Undecaprenyl-diphospho-N-acetylmuramoyl-L-alanyl-gamma-D-glutamyl-L-lysyl-D-alanyl-D-alanine + UDP-N-acetyl-D-glucosamine ⇌ Undecaprenyl-diphospho-N-acetylmuramoyl-(N-acetylglucosamine)-L-alanyl-gamma-D-glutamyl-L-lysyl-D-alanyl-D-alanine + UDP + H+  (cytosol)
   Genes: k141_31_41

Genes: k141_8_34, k141_50_99, k141_31_41